Pyrimidine metabolism - Curtobacterium sp. TXMA1
KEGG pathway curt00240
Organism: Curtobacterium sp. TXMA1 (Prokaryotes > Bacteria > Actinomycetota > Curtobacterium)
Projected from a reference pathway through KEGG orthologs, so not all of it need apply to this organism.
Only part of this genome's gene assignments is listed here.
Class: Metabolism > Nucleotide metabolism

## Pyrimidine deoxyribonucleotide biosynthesis, UDP => dTTP (module M00938, complete in this genome)
(1) UDP => dUDP. dUDP + Thioredoxin disulfide + H2O <=> Thioredoxin + UDP (R02018, EC 1.17.4.1). Catalysed by ribonucleoside-diphosphate reductase alpha chain: nrdE (LCG91_13595); ribonucleoside-diphosphate reductase beta chain: nrdF (LCG91_13590).
(2) dUDP <=> dUTP. ATP + dUDP <=> ADP + dUTP (R02331, EC 2.7.4.6). Catalysed by nucleoside-diphosphate kinase: ndk (LCG91_05060).
(3) dUTP => dUMP. dUTP + H2O <=> dUMP + Diphosphate (R02100, EC 3.6.1.23). Catalysed by dUTP diphosphatase: dut (LCG91_07245).
(4) dUMP => dTMP. Reaction R02101 or R06613.
(5) dTMP => dTDP. ATP + dTMP <=> ADP + dTDP (R02094, EC 2.7.4.9). Catalysed by dTMP kinase: tmk (LCG91_10675).
(6) dTDP <=> dTTP. ATP + dTDP <=> ADP + dTTP (R02093, EC 2.7.4.6). Catalysed by nucleoside-diphosphate kinase: ndk.

## Deoxyribonucleotide biosynthesis, ADP/GDP/CDP/UDP => dATP/dGTP/dCTP/dUTP (module M00053, complete in this genome)
(1) ADP => dADP. dADP + Thioredoxin disulfide + H2O <=> Thioredoxin + ADP (R02017, EC 1.17.4.1). Catalysed by ribonucleoside-diphosphate reductase alpha chain: nrdE; ribonucleoside-diphosphate reductase beta chain: nrdF.
(2) dADP => dATP. ATP + dADP <=> ADP + dATP (R01137, EC 2.7.4.6). Catalysed by nucleoside-diphosphate kinase: ndk.
(3) New starting compound: GDP => dGDP. dGDP + Thioredoxin disulfide + H2O <=> GDP + Thioredoxin (R02019, EC 1.17.4.1). Catalysed by ribonucleoside-diphosphate reductase alpha chain: nrdE; ribonucleoside-diphosphate reductase beta chain: nrdF.
(4) dGDP => dGTP. ATP + dGDP <=> ADP + dGTP (R01857, EC 2.7.4.6). Catalysed by nucleoside-diphosphate kinase: ndk.
(5) New starting compound: CDP => dCDP. dCDP + Thioredoxin disulfide + H2O <=> Thioredoxin + CDP (R02024, EC 1.17.4.1). Catalysed by ribonucleoside-diphosphate reductase alpha chain: nrdE; ribonucleoside-diphosphate reductase beta chain: nrdF.
(6) dCDP <=> dCTP. ATP + dCDP <=> ADP + dCTP (R02326, EC 2.7.4.6). Catalysed by nucleoside-diphosphate kinase: ndk.
(7) New starting compound: UDP => dUDP. Reaction R02018 (nrdE, nrdF), as in step 1 of module M00938.
(8) dUDP <=> dUTP. Reaction R02331 (ndk), as in step 2 of module M00938.

## Pyrimidine ribonucleotide biosynthesis, UMP => UDP/UTP,CDP/CTP (module M00052, partly present)
(1) UMP <=> UDP. ATP + UMP <=> ADP + UDP (R00158, EC 2.7.4.22). Catalysed by uridylate kinase: pyrH (LCG91_09600).
(2) UDP <=> UTP. ATP + UDP <=> ADP + UTP (R00156, EC 2.7.4.6). Catalysed by nucleoside-diphosphate kinase: ndk.
(3) UTP => CTP. Reaction R00571 or R00573.
(4) CTP <=> CDP. ATP + CDP <=> ADP + CTP (R00570, EC 2.7.4.6). Catalysed by nucleoside-diphosphate kinase: ndk.

## Further reactions
L-Glutamine => Carbamoyl phosphate. 2 ATP + L-Glutamine + HCO3- + H2O <=> 2 ADP + Orthophosphate + L-Glutamate + Carbamoyl phosphate (R00575, EC 6.3.5.5). Catalysed by carbamoyl-phosphate synthase large subunit: carB (LCG91_08655); carbamoyl-phosphate synthase small subunit: carA (LCG91_08660).
Orotate + 5-Phospho-alpha-D-ribose 1-diphosphate <=> Orotidine 5'-phosphate. Orotidine 5'-phosphate + Diphosphate <=> Orotate + 5-Phospho-alpha-D-ribose 1-diphosphate (R01870, EC 2.4.2.10). Catalysed by orotate phosphoribosyltransferase: pyrE (LCG91_02490).
Orotidine 5'-phosphate => UMP. Orotidine 5'-phosphate <=> UMP + CO2 (R00965, EC 4.1.1.23). Catalysed by orotidine-5'-phosphate decarboxylase: pyrF (LCG91_08650).
Uracil => UMP. UMP + Diphosphate <=> Uracil + 5-Phospho-alpha-D-ribose 1-diphosphate (R00966, EC 2.4.2.9). Catalysed by uracil phosphoribosyltransferase: upp (LCG91_11210); pyrimidine operon attenuation protein / uracil phosphoribosyltransferase: pyrR (LCG91_08680).
Uridine => Uracil. Uridine + H2O <=> Uracil + D-Ribose (R01080, EC 3.2.2.3). Catalysed by inosine/uridine nucleosidase: LCG91_01535.
dUMP => dUDP. ATP + dUMP <=> ADP + dUDP (R02098, EC 2.7.4.9). Catalysed by dTMP kinase: tmk.
Deoxyuridine => dUMP. ATP + Deoxyuridine <=> ADP + dUMP (R02099, EC 2.7.1.21). Catalysed by thymidine kinase: LCG91_10755.
Thymidine => dTMP. ATP + Thymidine <=> ADP + dTMP (R01567, EC 2.7.1.21). Catalysed by thymidine kinase: LCG91_10755.
CMP <=> CDP. ATP + CMP <=> ADP + CDP (R00512, EC 2.7.4.25). Catalysed by CMP/dCMP kinase: cmk (LCG91_05535).
dCMP <=> dCDP. ATP + dCMP <=> ADP + dCDP (R01665, EC 2.7.4.25). Catalysed by CMP/dCMP kinase: cmk.
2'-Deoxy-5-hydroxymethylcytidine-5'-diphosphate => 2'-Deoxy-5-hydroxymethylcytidine-5'-triphosphate. 2'-Deoxy-5-hydroxymethylcytidine-5'-diphosphate + ATP <=> 2'-Deoxy-5-hydroxymethylcytidine-5'-triphosphate + ADP (R00139, EC 2.7.4.6). Catalysed by nucleoside-diphosphate kinase: ndk.
dCTP => dUTP. dCTP + H2O <=> dUTP + Ammonia (R02325, EC 3.5.4.13). Catalysed by dCTP deaminase: dcd (LCG91_02010).

## Modules complete in this genome
Deoxyribonucleotide biosynthesis, ADP/GDP/CDP/UDP => dATP/dGTP/dCTP/dUTP (M00053)
Pyrimidine deoxyribonucleotide biosynthesis, UDP => dTTP (M00938)
